l_rhamnosus_GG (BioSystemsUM/lab_models): Steroid biosynthesis
Organism: an organism or community that the file does not name
3 reactions and 3 genes.
The model file names no subsystems; reactions are grouped by the subsystem or pathway that their identifiers have in BiGG, VMH, KEGG or MetaCyc, so a group may be only a fragment of its pathway.

reaction | equation | compartment | EC | gene rule | PMID
PMEVKx: Phosphomevalonate kinase | R 5 Phosphomevalonate + ATP => R 5 Diphosphomevalonate + ADP | cytoplasm | 2.7.4.2 | LG00381 | -
DPMVDx: Diphosphomevalonate decarboxylase | R 5 Diphosphomevalonate + ATP => ADP + CO2 + Isopentenyl diphosphate + Phosphate | cytoplasm | 4.1.1.33 | LG01499 | -
IPDDIx: Isopentenyl-diphosphate D-isomerase | Isopentenyl diphosphate <=> Dimethylallyl diphosphate | cytoplasm | 5.3.3.2 | LG01500 | -

Genes: LG01499, LG01500, LG00381